Pathway: Biosynthesis of cofactors - Apis laboriosa (Himalayan honeybee)
KEGG pathway alab01240
Organism: Apis laboriosa (Himalayan honeybee) (Eukaryotes > Animals > Insects > Hymenoptera)
Derived from the reference map by orthology, which does not show that the pathway is active here.
Class: Pathway map

[Heme biosynthesis, animals and fungi, glycine => heme (module M00868, complete in this genome)]
(1) Glycine => 5-Aminolevulinate. Succinyl-CoA + Glycine <=> 5-Aminolevulinate + CoA + CO2 (R00830, EC 2.3.1.37). Catalysed by 5-aminolevulinate synthase: Alas (122720704).
(2) 5-Aminolevulinate => Porphobilinogen. 2 5-Aminolevulinate <=> Porphobilinogen + 2 H2O (R00036, EC 4.2.1.24). Catalysed by porphobilinogen synthase: Pbgs (122716421).
(3) Porphobilinogen => Hydroxymethylbilane. 4 Porphobilinogen + H2O <=> Hydroxymethylbilane + 4 Ammonia (R00084, EC 2.5.1.61). Catalysed by hydroxymethylbilane synthase: l(3)02640 (122720496).
(4) Hydroxymethylbilane => Uroporphyrinogen III. Hydroxymethylbilane <=> Uroporphyrinogen III + H2O (R03165, EC 4.2.1.75). Catalysed by uroporphyrinogen-III synthase: Uros1 (122714974).
(5) Uroporphyrinogen III => Coproporphyrinogen III. Uroporphyrinogen III <=> Coproporphyrinogen III + 4 CO2 (R03197, EC 4.1.1.37). Catalysed by uroporphyrinogen decarboxylase: Urod (122720232).
(6) Coproporphyrinogen III => Protoporphyrinogen IX. Coproporphyrinogen III + Oxygen <=> Protoporphyrinogen IX + 2 CO2 + 2 H2O (R03220, EC 1.3.3.3). Catalysed by coproporphyrinogen III oxidase: Coprox (122715645).
(7) Protoporphyrinogen IX => Protoporphyrin. Protoporphyrinogen IX + 3 Oxygen <=> Protoporphyrin + 3 Hydrogen peroxide (R03222, EC 1.3.3.4). Catalysed by protoporphyrinogen/coproporphyrinogen III oxidase: Ppox (122719642).
(8) Protoporphyrin => Heme. Protoporphyrin + Fe2+ <=> Heme + 2 H+ (R00310, EC 4.98.1.1). Catalysed by protoporphyrin/coproporphyrin ferrochelatase: FeCH (122715919).

[Ubiquinone biosynthesis, eukaryotes, 4-hydroxybenzoate + polyprenyl-PP => ubiquinone (module M00128, complete in this genome)]
(1) 4-Hydroxybenzoate + all-trans-Polyprenyl diphosphate => 4-Hydroxy-3-polyprenylbenzoate. all-trans-Polyprenyl diphosphate + 4-Hydroxybenzoate <=> 4-Hydroxy-3-polyprenylbenzoate + Diphosphate (R05000, EC 2.5.1.39). Catalysed by 4-hydroxybenzoate polyprenyltransferase: Coq2 (122718796).
(2) 4-Hydroxy-3-polyprenylbenzoate => 3,4-Dihydroxy-5-polyprenylbenzoate. 4-Hydroxy-3-polyprenylbenzoate + 2 Reduced [2Fe-2S] ferredoxin + Oxygen + 2 H+ <=> 3,4-Dihydroxy-5-polyprenylbenzoate + 2 Oxidized [2Fe-2S] ferredoxin + H2O (R08770, EC 1.14.15.45). Catalysed by 4-hydroxy-3-polyprenylbenzoate 5-hydroxylase / 2-methoxy-6-polyprenylphenol 4-hydroxylase: Coq6 (122715363).
(3) 3,4-Dihydroxy-5-polyprenylbenzoate => 3-Methoxy-4-hydroxy-5-polyprenylbenzoate. 3,4-Dihydroxy-5-polyprenylbenzoate + S-Adenosyl-L-methionine <=> 3-Methoxy-4-hydroxy-5-polyprenylbenzoate + S-Adenosyl-L-homocysteine (R08771, EC 2.1.1.114). Catalysed by polyprenyldihydroxybenzoate methyltransferase / 3-demethylubiquinol 3-O-methyltransferase: Coq3 (122717233).
(4) 3-Methoxy-4-hydroxy-5-polyprenylbenzoate => 2-Polyprenyl-6-methoxyphenol. 3-Methoxy-4-hydroxy-5-polyprenylbenzoate <=> 2-Polyprenyl-6-methoxyphenol + CO2 (R08772, EC 4.1.1.130). Catalysed by 4-hydroxy-3-methoxy-5-polyprenylbenzoate decarboxylase: 122710799.
(5) 2-Polyprenyl-6-methoxyphenol => 2-Methoxy-6-all-trans-polyprenyl-1,4-benzoquinol. 2-Polyprenyl-6-methoxyphenol + 2 Reduced [2Fe-2S] ferredoxin + Oxygen + 2 H+ <=> 2-Methoxy-6-all-trans-polyprenyl-1,4-benzoquinol + 2 Oxidized [2Fe-2S] ferredoxin + H2O (R13426, EC 1.14.15.46). Catalysed by 4-hydroxy-3-polyprenylbenzoate 5-hydroxylase / 2-methoxy-6-polyprenylphenol 4-hydroxylase: Coq6.
(6) 2-Methoxy-6-all-trans-polyprenyl-1,4-benzoquinol => 5-Methoxy-2-methyl-3-(all-trans-polyprenyl)benzene-1,4-diol. S-Adenosyl-L-methionine + 2-Methoxy-6-all-trans-polyprenyl-1,4-benzoquinol <=> S-Adenosyl-L-homocysteine + 5-Methoxy-2-methyl-3-(all-trans-polyprenyl)benzene-1,4-diol (R09737, EC 2.1.1.201). Catalysed by 2-methoxy-6-polyprenyl-1,4-benzoquinol methylase: Coq5 (122715912).
(7) 5-Methoxy-2-methyl-3-(all-trans-polyprenyl)benzene-1,4-diol => 2-Polyprenyl-3-methyl-6-methoxy-1,4-benzoquinone. Reaction R13456. No gene is listed for this step.
(8) 2-Polyprenyl-3-methyl-6-methoxy-1,4-benzoquinone => 2-Polyprenyl-3-methyl-5-hydroxy-6-methoxy-1,4-benzoquinone. 2-Polyprenyl-3-methyl-6-methoxy-1,4-benzoquinone + NADH + Oxygen <=> 2-Polyprenyl-3-methyl-5-hydroxy-6-methoxy-1,4-benzoquinone + NAD+ + H2O (R13408, EC 1.14.13.253). Catalysed by 3-demethoxyubiquinone 3-hydroxylase (NADH): Coq7 (122715290).
(9) 2-Polyprenyl-3-methyl-5-hydroxy-6-methoxy-1,4-benzoquinone => Ubiquinone. 2-Polyprenyl-3-methyl-5-hydroxy-6-methoxy-1,4-benzoquinone + S-Adenosyl-L-methionine <=> Ubiquinone + S-Adenosyl-L-homocysteine (R08781, EC 2.1.1.64). Catalysed by polyprenyldihydroxybenzoate methyltransferase / 3-demethylubiquinol 3-O-methyltransferase: Coq3.

[Adenine ribonucleotide biosynthesis, IMP => ADP,ATP (module M00049, complete in this genome)]
(1) IMP => N6-(1,2-Dicarboxyethyl)-AMP. GTP + IMP + L-Aspartate <=> GDP + Orthophosphate + N6-(1,2-Dicarboxyethyl)-AMP (R01135, EC 6.3.4.4). Catalysed by adenylosuccinate synthase: Adss (122711285).
(2) N6-(1,2-Dicarboxyethyl)-AMP => AMP. N6-(1,2-Dicarboxyethyl)-AMP <=> Fumarate + AMP (R01083, EC 4.3.2.2). Catalysed by adenylosuccinate lyase: Adsl (122719447).
(3) AMP => ADP. ATP + AMP <=> 2 ADP (R00127, EC 2.7.4.3). Catalysed by adenylate kinase: Ak2 (122713290), 122716354, Ak1 (122716630), 122718657; adenylate kinase: Ak6 (122718443). Alternatively: Nucleoside triphosphate + AMP <=> NDP + ADP (R00333, EC 2.7.4.10). Catalysed by nucleoside-triphosphate--adenylate kinase: Ak3 (122718245).
(4) ADP => ATP. ATP + NDP <=> ADP + Nucleoside triphosphate (R00331, EC 2.7.4.6). Catalysed by nucleoside-diphosphate kinase: awd (122710596), nmdyn-D7 (122719618), 122719872.

[Pyrimidine ribonucleotide biosynthesis, UMP => UDP/UTP,CDP/CTP (module M00052, complete in this genome)]
(1) UMP <=> UDP. ATP + UMP <=> ADP + UDP (R00158, EC 2.7.4.14). Catalysed by UMP-CMP kinase: Dak1 (122718795).
(2) UDP <=> UTP. ATP + UDP <=> ADP + UTP (R00156, EC 2.7.4.6). Catalysed by nucleoside-diphosphate kinase: awd, nmdyn-D7, 122719872.
(3) UTP => CTP. ATP + UTP + Ammonia <=> ADP + Orthophosphate + CTP (R00571, EC 6.3.4.2). Catalysed by CTP synthase: Ctps (122714629). Alternatively: ATP + UTP + L-Glutamine + H2O <=> ADP + Orthophosphate + CTP + L-Glutamate (R00573, EC 6.3.4.2). Catalysed by CTP synthase: Ctps.
(4) CTP <=> CDP. ATP + CDP <=> ADP + CTP (R00570, EC 2.7.4.6). Catalysed by nucleoside-diphosphate kinase: awd, nmdyn-D7, 122719872.

[Coenzyme A biosynthesis, pantothenate => CoA (module M00120, complete in this genome)]
(1) Pantothenate => D-4'-Phosphopantothenate. ATP + Pantothenate <=> ADP + D-4'-Phosphopantothenate (R03018, EC 2.7.1.33). Catalysed by type II pantothenate kinase: fbl (122712866).
(2) D-4'-Phosphopantothenate => (R)-4'-Phosphopantothenoyl-L-cysteine. ATP + D-4'-Phosphopantothenate + L-Cysteine <=> AMP + Diphosphate + (R)-4'-Phosphopantothenoyl-L-cysteine (R04230, EC 6.3.2.51). Catalysed by phosphopantothenate---cysteine ligase (ATP): Ppcs (122719780).
(3) (R)-4'-Phosphopantothenoyl-L-cysteine => Pantetheine 4'-phosphate. (R)-4'-Phosphopantothenoyl-L-cysteine <=> Pantetheine 4'-phosphate + CO2 (R03269, EC 4.1.1.36). Catalysed by phosphopantothenoylcysteine decarboxylase: Ppcdc (122711880).
(4) Pantetheine 4'-phosphate => Dephospho-CoA. ATP + Pantetheine 4'-phosphate <=> Diphosphate + Dephospho-CoA (R03035, EC 2.7.7.3). Catalysed by phosphopantetheine adenylyltransferase / dephospho-CoA kinase: Ppat-Dpck (122716598).
(5) Dephospho-CoA => CoA. ATP + Dephospho-CoA <=> ADP + CoA (R00130, EC 2.7.1.24). Catalysed by phosphopantetheine adenylyltransferase / dephospho-CoA kinase: Ppat-Dpck.

[Molybdenum cofactor biosynthesis, GTP => molybdenum cofactor (module M00880, complete in this genome)]
(1) GTP => (8S)-3',8-Cyclo-7,8-dihydroguanosine 5'-triphosphate. GTP + S-Adenosyl-L-methionine + Reduced acceptor <=> (8S)-3',8-Cyclo-7,8-dihydroguanosine 5'-triphosphate + 5'-Deoxyadenosine + L-Methionine + Acceptor (R09394, EC 4.1.99.22). Catalysed by GTP 3',8-cyclase / cyclic pyranopterin monophosphate synthase: Mocs1 (122720127).
(2) (8S)-3',8-Cyclo-7,8-dihydroguanosine 5'-triphosphate => Precursor Z. (8S)-3',8-Cyclo-7,8-dihydroguanosine 5'-triphosphate + H2O <=> Precursor Z + Diphosphate (R11372, EC 4.6.1.17). Catalysed by GTP 3',8-cyclase / cyclic pyranopterin monophosphate synthase: Mocs1.
(3) Precursor Z => Molybdopterin. Precursor Z + 2 Thiocarboxy-[sulfur-carrier protein] <=> Molybdopterin + 2 Sulfur-carrier protein (R09395, EC 2.8.1.12). Catalysed by molybdopterin synthase catalytic subunit: Mocs2B (122715225).
(4) Molybdopterin => Adenylated molybdopterin. ATP + Molybdopterin <=> Diphosphate + Adenylated molybdopterin (R09726, EC 2.7.7.75). Catalysed by gephyrin: cin (122719283).
(5) Adenylated molybdopterin => Molybdoenzyme molybdenum cofactor. Adenylated molybdopterin + Molybdate <=> Molybdoenzyme molybdenum cofactor + AMP + H2O (R09735, EC 2.10.1.1). Catalysed by gephyrin: cin.

[C1-unit interconversion, eukaryotes (module M00141, complete in this genome)]
(1) Tetrahydrofolate => 5,10-Methylenetetrahydrofolate. 5,10-Methylenetetrahydrofolate + Glycine + H2O <=> Tetrahydrofolate + L-Serine (R00945, EC 2.1.2.1). Catalysed by glycine hydroxymethyltransferase: Shmt (122713631).
(2) 5,10-Methylenetetrahydrofolate <=> 5,10-Methenyltetrahydrofolate. 5,10-Methylenetetrahydrofolate + NADP+ <=> 5,10-Methenyltetrahydrofolate + NADPH (R01220, EC 1.5.1.5). Catalysed by methylenetetrahydrofolate dehydrogenase (NADP+) / methenyltetrahydrofolate cyclohydrolase / formyltetrahydrofolate synthetase: pug (122710945).
(3) 5,10-Methenyltetrahydrofolate <=> 10-Formyltetrahydrofolate. 5,10-Methenyltetrahydrofolate + H2O <=> 10-Formyltetrahydrofolate + H+ (R01655, EC 3.5.4.9). Catalysed by methylenetetrahydrofolate dehydrogenase (NADP+) / methenyltetrahydrofolate cyclohydrolase / formyltetrahydrofolate synthetase: pug.
(4) 10-Formyltetrahydrofolate => Tetrahydrofolate. Tetrahydrofolate + Formate + ATP <=> ADP + Orthophosphate + 10-Formyltetrahydrofolate (R00943, EC 6.3.4.3). Catalysed by methylenetetrahydrofolate dehydrogenase (NADP+) / methenyltetrahydrofolate cyclohydrolase / formyltetrahydrofolate synthetase: pug.

[Lipoic acid biosynthesis, animals and bacteria, octanoyl-ACP => dihydrolipoyl-H => dihydrolipoyl-E2 (module M00883, complete in this genome)]
(1) Octanoyl-[acp] => [Glycine cleavage system H]-N6-octanoyl-L-lysine. Octanoyl-[acp] + Glycine cleavage system H <=> [Glycine cleavage system H]-N6-octanoyl-L-lysine + Acyl-carrier protein (R12428, EC 2.3.1.181). Catalysed by lipoyl(octanoyl) transferase 2: Lipt2 (122714465).
(2) [Glycine cleavage system H]-N6-octanoyl-L-lysine => Dihydrolipoylprotein. [Glycine cleavage system H]-N6-octanoyl-L-lysine + [Fe-S] cluster scaffold protein carrying a [4Fe-4S]2+ cluster + 2 S-Adenosyl-L-methionine + 2 Reduced [2Fe-2S] ferredoxin + 8 H+ <=> Dihydrolipoylprotein + [Fe-S] cluster scaffold protein + 2 Hydrogen sulfide + 4 Fe2+ + 2 L-Methionine + 2 5'-Deoxyadenosine + 2 Oxidized [2Fe-2S] ferredoxin (R12424, EC 2.8.1.8). Catalysed by lipoyl synthase: Las (122715951).
(3) Dihydrolipoylprotein => Enzyme N6-(dihydrolipoyl)lysine. Dihydrolipoylprotein + Lipoyl-carrier protein E2 <=> Glycine cleavage system H + Enzyme N6-(dihydrolipoyl)lysine (R12432, EC 2.3.1.204). Catalysed by lipoyltransferase 1: Lipt1 (122712401).

[Glutathione biosynthesis, glutamate => glutathione (module M00118, complete in this genome)]
(1) L-Glutamate => gamma-L-Glutamyl-L-cysteine. ATP + L-Glutamate + L-Cysteine <=> ADP + Orthophosphate + gamma-L-Glutamyl-L-cysteine (R00894, EC 6.3.2.2). Catalysed by glutamate---cysteine ligase catalytic subunit: Gclc (122716527); glutamate---cysteine ligase regulatory subunit: Gclm (122714404).
(2) gamma-L-Glutamyl-L-cysteine => Glutathione. ATP + gamma-L-Glutamyl-L-cysteine + Glycine <=> ADP + Orthophosphate + Glutathione (R00497, EC 6.3.2.3). Catalysed by glutathione synthase: 122715118, 122715632.

[De novo pyrimidine biosynthesis, glutamine (+ PRPP) => UMP (module M00051, partly present)]
(1) L-Glutamine => Carbamoyl phosphate. 2 ATP + L-Glutamine + HCO3- + H2O <=> 2 ADP + Orthophosphate + L-Glutamate + Carbamoyl phosphate (R00575, EC 6.3.5.5). Catalysed by carbamoyl-phosphate synthase / aspartate carbamoyltransferase / dihydroorotase: rudimentary (122717621).
(2) Carbamoyl phosphate => N-Carbamoyl-L-aspartate. Carbamoyl phosphate + L-Aspartate <=> Orthophosphate + N-Carbamoyl-L-aspartate (R01397, EC 2.1.3.2). Catalysed by carbamoyl-phosphate synthase / aspartate carbamoyltransferase / dihydroorotase: rudimentary.
(3) N-Carbamoyl-L-aspartate => (S)-Dihydroorotate. (S)-Dihydroorotate + H2O <=> N-Carbamoyl-L-aspartate (R01993, EC 3.5.2.3). Catalysed by carbamoyl-phosphate synthase / aspartate carbamoyltransferase / dihydroorotase: rudimentary.
(4) (S)-Dihydroorotate => Orotate. (S)-Dihydroorotate + Quinone <=> Orotate + Hydroquinone (R01868, EC 1.3.5.2). Catalysed by dihydroorotate dehydrogenase: Dhod (122713069).
(5) Orotate + 5-Phospho-alpha-D-ribose 1-diphosphate => Orotidine 5'-phosphate. Orotidine 5'-phosphate + Diphosphate <=> Orotate + 5-Phospho-alpha-D-ribose 1-diphosphate (R01870, EC 2.4.2.10). Catalysed by uridine monophosphate synthetase: r-l (122711168).
(6) Orotidine 5'-phosphate => UMP. Orotidine 5'-phosphate <=> UMP + CO2 (R00965, EC 4.1.1.23). Catalysed by uridine monophosphate synthetase: r-l.

[Heme biosynthesis, bacteria, glutamyl-tRNA => coproporphyrin III => heme (module M00926, partly present)]
(1) L-Glutamyl-tRNA(Glu) => (S)-4-Amino-5-oxopentanoate. Reaction R04109. No gene is listed for this step.
(2) (S)-4-Amino-5-oxopentanoate => 5-Aminolevulinate. Reaction R02272. No gene is listed for this step.
(3) 5-Aminolevulinate => Porphobilinogen. Reaction R00036 (Pbgs), as in step 2 of module M00868.
(4) Porphobilinogen => Hydroxymethylbilane. Reaction R00084 (l(3)02640), as in step 3 of module M00868.
(5) Hydroxymethylbilane => Uroporphyrinogen III. Reaction R03165 (Uros1), as in step 4 of module M00868.
(6) Uroporphyrinogen III => Coproporphyrinogen III. Reaction R03197 (Urod), as in step 5 of module M00868.
(7) Coproporphyrinogen III => Coproporphyrin III. Coproporphyrinogen III + 3 Oxygen <=> Coproporphyrin III + 3 Hydrogen peroxide (R04178, EC 1.3.3.15). Catalysed by protoporphyrinogen/coproporphyrinogen III oxidase: Ppox.
(8) Coproporphyrin III => Fe-coproporphyrin III. Fe-coproporphyrin III + 2 H+ <=> Coproporphyrin III + Fe2+ (R11329, EC 4.99.1.9). Catalysed by protoporphyrin/coproporphyrin ferrochelatase: FeCH.
(9) Fe-coproporphyrin III => Heme. Reaction R11522. No gene is listed for this step.

[Ascorbate biosynthesis, animals, glucose-1P => ascorbate (module M00129, partly present)]
(1) D-Glucose 1-phosphate => UDP-glucose. UTP + D-Glucose 1-phosphate <=> Diphosphate + UDP-glucose (R00289, EC 2.7.7.9). Catalysed by UTP--glucose-1-phosphate uridylyltransferase: UGP (122716956).
(2) UDP-glucose => UDP-glucuronate. UDP-glucose + H2O + 2 NAD+ <=> UDP-glucuronate + 2 NADH + 2 H+ (R00286, EC 1.1.1.22). Catalysed by UDPglucose 6-dehydrogenase: sgl (122718696).
(3) UDP-glucuronate => beta-D-Glucuronoside. UDP-glucuronate + ROH <=> UDP + beta-D-Glucuronoside (R01383, EC 2.4.1.17). Catalysed by glucuronosyltransferase: 122710818, 122715970, 122716461, 122716484, 122716781, 122719709, 122720016, 122721137, 122721150.
(4) beta-D-Glucuronoside => D-Glucuronate. H2O + beta-D-Glucuronoside <=> D-Glucuronate + Alcohol (R01478, EC 3.2.1.31). Catalysed by beta-glucuronidase: 122717361.
(5) D-Glucuronate => L-Gulonate. L-Gulonate + NADP+ <=> D-Glucuronate + NADPH + H+ (R01481, EC 1.1.1.2). Catalysed by alcohol dehydrogenase (NADP+): 122715285, 122720086.
(6) L-Gulonate => L-Gulono-1,4-lactone. Reaction R02933. No gene is listed for this step.
(7) L-Gulono-1,4-lactone => Ascorbate. Reaction R03184 then R00647 or R10053. No gene is listed for this step.

[Lipoic acid biosynthesis, plants and bacteria, octanoyl-ACP => dihydrolipoyl-E2/H (module M00881, partly present)]
(1) Octanoyl-[acp] => [Lipoyl-carrier protein E2]-N6-octanoyl-L-lysine. Octanoyl-[acp] + Lipoyl-carrier protein E2 <=> [Lipoyl-carrier protein E2]-N6-octanoyl-L-lysine + Acyl-carrier protein (R12427, EC 2.3.1.181). Catalysed by lipoyltransferase 1: Lipt1.
(2) [Lipoyl-carrier protein E2]-N6-octanoyl-L-lysine => Enzyme N6-(dihydrolipoyl)lysine. [Lipoyl-carrier protein E2]-N6-octanoyl-L-lysine + [Fe-S] cluster scaffold protein carrying a [4Fe-4S]2+ cluster + 2 S-Adenosyl-L-methionine + 2 Reduced [2Fe-2S] ferredoxin + 8 H+ <=> Enzyme N6-(dihydrolipoyl)lysine + [Fe-S] cluster scaffold protein + 2 Hydrogen sulfide + 4 Fe2+ + 2 L-Methionine + 2 5'-Deoxyadenosine + 2 Oxidized [2Fe-2S] ferredoxin (R12423, EC 2.8.1.8). Catalysed by lipoyl synthase: Las.
(3) From the substrate of step 1: Octanoyl-[acp] => [Glycine cleavage system H]-N6-octanoyl-L-lysine. Reaction R12428 (Lipt2), as in step 1 of module M00883.
(4) [Glycine cleavage system H]-N6-octanoyl-L-lysine => Dihydrolipoylprotein. Reaction R12424 (Las), as in step 2 of module M00883.

[Further reactions]
L-Glutamate => L-Glutamyl-tRNA(Glu). tRNA(Glu) + L-Glutamate + ATP <=> L-Glutamyl-tRNA(Glu) + Diphosphate + AMP (R05578, EC 6.1.1.17). Catalysed by glutamyl-tRNA synthetase: GluRS-m (122714218); bifunctional glutamyl/prolyl-tRNA synthetase: GluProRS (122711716).
Malonyl-[acp] methyl ester => 3-Ketoglutaryl-[acp] methyl ester. Malonyl-[acp] methyl ester + Malonyl-[acyl-carrier protein] <=> 3-Ketoglutaryl-[acp] methyl ester + CO2 + Acyl-carrier protein (R10115, EC 2.3.1.179). Catalysed by 3-oxoacyl-[acyl-carrier-protein] synthase II: 122712261.
Glutaryl-[acp] methyl ester => 3-Ketopimeloyl-[acp] methyl ester. Glutaryl-[acp] methyl ester + Malonyl-[acyl-carrier protein] <=> 3-Ketopimeloyl-[acp] methyl ester + CO2 + Acyl-carrier protein (R10119, EC 2.3.1.179). Catalysed by 3-oxoacyl-[acyl-carrier-protein] synthase II: 122712261.
Riboflavin => FMN. ATP + Riboflavin <=> ADP + FMN (R00549, EC 2.7.1.26). Catalysed by riboflavin kinase: Rfk (122714081).
FMN => FAD. ATP + FMN <=> Diphosphate + FAD (R00161, EC 2.7.7.2). Catalysed by FAD synthetase: 122717763, 122718049.
5-Methoxy-2-methyl-3-(all-trans-polyprenyl)benzene-1,4-diol => 3-Demethylubiquinol. 5-Methoxy-2-methyl-3-(all-trans-polyprenyl)benzene-1,4-diol + Reduced acceptor + Oxygen <=> 3-Demethylubiquinol + Acceptor + H2O (R12067, EC 1.14.99.60). Catalysed by 3-demethoxyubiquinol 3-hydroxylase: Coq7.
Cob(II)yrinate a,c diamide => Adenosyl cobyrinate a,c diamide. 2 ATP + 2 Cob(II)yrinate a,c diamide + [Reduced NADPH---hemoprotein reductase] <=> 2 Triphosphate + 2 Adenosyl cobyrinate a,c diamide + [Oxidized NADPH---hemoprotein reductase] (R12184, EC 2.5.1.17). Catalysed by cob(I)alamin adenosyltransferase: 122717207.
L-Tryptophan => L-Formylkynurenine. L-Tryptophan + Oxygen <=> L-Formylkynurenine (R00678, EC 1.13.11.11). Catalysed by tryptophan 2,3-dioxygenase: vermilion (122720124).
L-Formylkynurenine => L-Kynurenine. L-Formylkynurenine + H2O <=> Formate + L-Kynurenine (R01959, EC 3.5.1.9). Catalysed by arylformamidase: KFase (122718723).
L-Kynurenine => 3-Hydroxy-L-kynurenine. L-Kynurenine + Oxygen + NADPH + H+ <=> 3-Hydroxy-L-kynurenine + NADP+ + H2O (R01960, EC 1.14.13.9). Catalysed by kynurenine 3-monooxygenase: cn (122717429).
Deamino-NAD+ => NAD+. ATP + Deamino-NAD+ + L-Glutamine + H2O <=> AMP + Diphosphate + NAD+ + L-Glutamate (R00257, EC 6.3.5.1). Catalysed by NAD+ synthase (glutamine-hydrolysing): Nadsyn (122711671).
D-Fructose 6-phosphate => D-Mannose 6-phosphate. D-Mannose 6-phosphate <=> D-Fructose 6-phosphate (R00772, EC 5.3.1.8). Catalysed by mannose-6-phosphate isomerase: Mpi (122710895).
D-Mannose 6-phosphate <=> D-Mannose 1-phosphate (R01818, EC 5.4.2.8). Catalysed by phosphomannomutase: Pmm2 (122713641).
D-Mannose 1-phosphate => GDP-mannose. GTP + D-Mannose 1-phosphate <=> Diphosphate + GDP-mannose (R00885, EC 2.7.7.13). Catalysed by mannose-1-phosphate guanylyltransferase: Gmppb (122718234), Gmppa (122719454).
Dihydropteroate => Dihydrofolate. ATP + Dihydropteroate + L-Glutamate <=> ADP + Orthophosphate + Dihydrofolate (R02237, EC 6.3.2.17). Catalysed by folylpolyglutamate synthase: Fpgs1 (122716418).
Dihydrofolate <=> Tetrahydrofolate. Tetrahydrofolate + NAD+ <=> Dihydrofolate + NADH + H+ (R00936, EC 1.5.1.3). Catalysed by dihydrofolate reductase: Dhfr (122714366).
Dihydrofolate <=> Tetrahydrofolate. Tetrahydrofolate + NADP+ <=> Dihydrofolate + NADPH + H+ (R00939, EC 1.5.1.3). Catalysed by dihydrofolate reductase: Dhfr.
2-Oxo-3-hydroxy-4-phosphobutanoate <=> O-Phospho-4-hydroxy-L-threonine. O-Phospho-4-hydroxy-L-threonine + 2-Oxoglutarate <=> 2-Oxo-3-hydroxy-4-phosphobutanoate + L-Glutamate (R05085, EC 2.6.1.52). Catalysed by phosphoserine aminotransferase: 122720332.
Pyridoxine phosphate => Pyridoxal phosphate. Pyridoxine phosphate + Oxygen <=> Hydrogen peroxide + Pyridoxal phosphate (R00278, EC 1.4.3.5). Catalysed by pyridoxamine 5'-phosphate oxidase: 122712197, 122717633.
Thiamin monophosphate => Thiamine. Thiamin monophosphate + H2O <=> Thiamine + Orthophosphate (R02135, EC 3.1.3.1). Catalysed by alkaline phosphatase: 122711159, 122717316, 122720915.
Thiamine => Thiamin diphosphate. ATP + Thiamine <=> AMP + Thiamin diphosphate (R00619, EC 2.7.6.2). Catalysed by thiamine pyrophosphokinase: 122716563.
L-Valine <=> 3-Methyl-2-oxobutanoic acid. L-Valine + 2-Oxoglutarate <=> 3-Methyl-2-oxobutanoic acid + L-Glutamate (R01214, EC 2.6.1.42). Catalysed by branched-chain amino acid aminotransferase: Bcat (122718700).
3-Aminopropanal => beta-Alanine. 3-Aminopropanal + NAD+ + H2O <=> beta-Alanine + NADH + H+ (R00904, EC 1.2.1.3). Catalysed by aldehyde dehydrogenase (NAD+): 122711633, Aldh (122716052).
7,8-Dihydroneopterin 3'-triphosphate => 7,8-Dihydroneopterin. 7,8-Dihydroneopterin 3'-triphosphate + 3 H2O <=> 7,8-Dihydroneopterin + 3 Orthophosphate (R04620, EC 3.1.3.1). Catalysed by alkaline phosphatase: 122711159, 122717316, 122720915.
Phylloquinol => Vitamin K1 epoxide. Gla protein + Vitamin K1 epoxide + H2O <=> Gla protein precursor + Phylloquinol + CO2 + Oxygen (R05144, EC 4.1.1.90). Catalysed by vitamin K-dependent gamma-carboxylase: GC (122720871).
Vitamin K1 epoxide => Phylloquinone. Phylloquinone + Oxidized dithiothreitol + H2O <=> Vitamin K1 epoxide + Dithiothreitol (R03511, EC 1.17.4.4). Catalysed by vitamin-K-epoxide reductase (warfarin-sensitive): Vkor (122718185).
Heme => Heme O. Heme + H2O + trans,trans-Farnesyl diphosphate <=> Heme O + Diphosphate (R07411, EC 2.5.1.141). Catalysed by heme o synthase: Cox10 (122710785).
Heme O => Heme A. Heme O + H2O + 2 Acceptor <=> Heme A + 2 Reduced acceptor (R07412, EC 1.17.99.9). Catalysed by heme a synthase: 122712900.
GTP => 7,8-Dihydroneopterin 3'-triphosphate. GTP + H2O <=> 7,8-Dihydroneopterin 3'-triphosphate + Formate (R00424, EC 3.5.4.16). Catalysed by GTP cyclohydrolase IA: Pu (122720399).
7,8-Dihydroneopterin 3'-triphosphate => 6-Pyruvoyltetrahydropterin. 7,8-Dihydroneopterin 3'-triphosphate <=> 6-Pyruvoyltetrahydropterin + Triphosphate (R04286, EC 4.2.3.12). Catalysed by 6-pyruvoyltetrahydropterin/6-carboxytetrahydropterin synthase: purple (122715945).
6-Pyruvoyltetrahydropterin => Tetrahydrobiopterin. Tetrahydrobiopterin + 2 NADP+ <=> 6-Pyruvoyltetrahydropterin + 2 NADPH + 2 H+ (R08208, EC 1.1.1.153). Catalysed by sepiapterin reductase: Sptr (122720955).
Menaquinol => 2,3-Epoxymenaquinone. 2,3-Epoxymenaquinone + Gla protein + H2O <=> Menaquinol + Gla protein precursor + CO2 + Oxygen (R09991, EC 4.1.1.90). Catalysed by vitamin K-dependent gamma-carboxylase: GC.
2,3-Epoxymenaquinone => Menaquinone. 2,3-Epoxymenaquinone + Dithiothreitol <=> Menaquinone + Oxidized dithiothreitol + H2O (R09992, EC 1.17.4.4). Catalysed by vitamin-K-epoxide reductase (warfarin-sensitive): Vkor.
NAD+ => NADP+. ATP + NAD+ <=> ADP + NADP+ (R00104, EC 2.7.1.23). Catalysed by NAD+ kinase: 122711322, 122715899, 122719182.
Dihydrofolate <=> Folate. Dihydrofolate + NAD+ <=> Folate + NADH + H+ (R02235, EC 1.5.1.3). Catalysed by dihydrofolate reductase: Dhfr.
Folate => Tetrahydrofolate. Tetrahydrofolate + 2 NAD+ <=> Folate + 2 NADH + 2 H+ (R00937, EC 1.5.1.3). Catalysed by dihydrofolate reductase: Dhfr.
Tetrahydrofolate <=> THF-L-glutamate. ATP + Tetrahydrofolate + L-Glutamate <=> ADP + Orthophosphate + THF-L-glutamate (R00942, EC 6.3.2.17). Catalysed by folylpolyglutamate synthase: Fpgs1.
Folate => Tetrahydrofolate. Tetrahydrofolate + 2 NADP+ <=> Folate + 2 NADPH + 2 H+ (R00940, EC 1.5.1.3). Catalysed by dihydrofolate reductase: Dhfr.
Dihydrofolate <=> Folate. Dihydrofolate + NADP+ <=> Folate + NADPH + H+ (R02236, EC 1.5.1.3). Catalysed by dihydrofolate reductase: Dhfr.
Enzyme N6-(dihydrolipoyl)lysine <=> Enzyme N6-(lipoyl)lysine. Enzyme N6-(dihydrolipoyl)lysine + NAD+ <=> Enzyme N6-(lipoyl)lysine + NADH + H+ (R07618, EC 1.8.1.4). Catalysed by dihydrolipoyl dehydrogenase: 122711768, 122711857.
Pyridoxal <=> Pyridoxal phosphate. ATP + Pyridoxal <=> ADP + Pyridoxal phosphate (R00174, EC 2.7.1.35). Catalysed by pyridoxine kinase: Pdxk (122711828).
L-Methionine => S-Adenosyl-L-methionine. Orthophosphate + Diphosphate + S-Adenosyl-L-methionine <=> ATP + L-Methionine + H2O (R00177, EC 2.5.1.6). Catalysed by S-adenosylmethionine synthetase: Sam-S (122719090).
Nicotinate => Nicotinate D-ribonucleotide. Nicotinate D-ribonucleotide + Diphosphate + ADP + Orthophosphate <=> Nicotinate + 5-Phospho-alpha-D-ribose 1-diphosphate + ATP + H2O + H+ (R01724, EC 6.3.4.21). Catalysed by nicotinate phosphoribosyltransferase: Naprt (122711810).
Cob(I)alamin => Cobamide coenzyme. ATP + Cob(I)alamin <=> Triphosphate + Cobamide coenzyme (R01492, EC 2.5.1.17). Catalysed by cob(I)alamin adenosyltransferase: 122717207.
Pyridoxine <=> Pyridoxine phosphate. ATP + Pyridoxine <=> ADP + Pyridoxine phosphate (R01909, EC 2.7.1.35). Catalysed by pyridoxine kinase: Pdxk.
Retinol <=> Retinal. Retinol + NAD+ <=> Retinal + NADH + H+ (R02124, EC 1.1.1.105). Catalysed by all-trans-retinol dehydrogenase (NAD+): firl (122713514), 122717850, 122717864, 122717865, 122718300.
3-(4-Hydroxyphenyl)pyruvate => Homogentisate. 3-(4-Hydroxyphenyl)pyruvate + Oxygen <=> Homogentisate + CO2 (R02521, EC 1.13.11.27). Catalysed by 4-hydroxyphenylpyruvate dioxygenase: Hpd (122712242).
L-Cysteine => [Enzyme]-S-sulfanylcysteine. [Enzyme]-cysteine + L-Cysteine <=> [Enzyme]-S-sulfanylcysteine + L-Alanine (R07460, EC 2.8.1.7). Catalysed by cysteine desulfurase: Nfs1 (122716103).
Retinol <=> Retinal. Retinol + NADP+ <=> Retinal + NADPH + H+ (R08379, EC 1.1.1.300). Catalysed by retinol dehydrogenase 12: 122711604, 122717602; retinol dehydrogenase 13: 122720199.
7,8-Dihydrobiopterin => Tetrahydrobiopterin. Tetrahydrobiopterin + NADP+ <=> 7,8-Dihydrobiopterin + NADPH + H+ (R11765, EC 1.5.1.3). Catalysed by dihydrofolate reductase: Dhfr.
THF-polyglutamate <=> THF-polyglutamate. ATP + THF-polyglutamate(n) + L-Glutamate <=> ADP + Orthophosphate + THF-polyglutamate(n+1) (R04241, EC 6.3.2.17). Catalysed by folylpolyglutamate synthase: Fpgs1.

[Modules complete in this genome]
Ubiquinone biosynthesis, eukaryotes, 4-hydroxybenzoate + polyprenyl-PP => ubiquinone (M00128)
Adenine ribonucleotide biosynthesis, IMP => ADP,ATP (M00049)
Pyrimidine ribonucleotide biosynthesis, UMP => UDP/UTP,CDP/CTP (M00052)
C1-unit interconversion, eukaryotes (M00141)
Glutathione biosynthesis, glutamate => glutathione (M00118)
Coenzyme A biosynthesis, pantothenate => CoA (M00120)
Heme biosynthesis, animals and fungi, glycine => heme (M00868)
Tetrahydrobiopterin biosynthesis, GTP => BH4 (M00842)
Lipoic acid biosynthesis, eukaryotes, octanoyl-ACP => dihydrolipoyl-H (M00882)
Lipoic acid biosynthesis, animals and bacteria, octanoyl-ACP => dihydrolipoyl-H => dihydrolipoyl-E2 (M00883)
Molybdenum cofactor biosynthesis, GTP => molybdenum cofactor (M00880)
